AGORA2 Capnocytophaga sp oral taxon 326 str F0382, a genome-scale metabolic model of Capnocytophaga sp oral taxon 326 str F0382: subsystems with one or two reactions

Aminobenzoate degradation
1. 4-Nitrophenyl phosphate phosphohydrolase (4NTPPH2), EC 3.1.3.1, 3.1.3.2, 3.1.3.41
   4-nitrophenyl phosphate(2-) + H2O → H+ + phosphate + 4-Hydroxynitrobenzene, p-Nitrophenol  (cytosol)
   Genes: HMPREF9073_RS02810

Pentose and glucuronate interconversions
1. arabinose-5-phosphate isomerase (A5PISO), EC 5.3.1.13
   D-ribulose 5-phosphate(2-) ⇌ D-Arabinose 5-phosphate  (cytosol)
   Genes: HMPREF9073_RS06270

Butanoate metabolism
1. acyl-CoA dehydrogenase (butanoyl-CoA) (ACOAD1), EC 1.3.8.1
   crotonoyl-CoA(4-) + H+ + NADH ⇌ Butanoyl-CoA + NAD+  (cytosol)
   Genes: HMPREF9073_RS04200
2. acyl-CoA dehydrogenase (hexanoyl-CoA) (ACOAD2), EC 1.3.8.1
   H+ + trans-Hex-2-enoyl-CoA + NADH ⇌ Hexanoyl-CoA (n-C6:0CoA) + NAD+  (cytosol)
   Genes: HMPREF9073_RS04200

Fatty acid oxidation
1. Acetyl Coenzyme A Acp Transacylase (ACOATA), EC 2.3.1.38
   acyl carrier protein + Acetyl-CoA ⇌ Acetyl-ACP + CoA  (cytosol)
   Genes: (HMPREF9073_RS08085 or HMPREF9073_RS05155) and (HMPREF9073_RS02575 or HMPREF9073_RS04685 or HMPREF9073_RS02590 or HMPREF9073_RS04145)
2. Malonyl Coenzyme A-Acp Transacylase (MCOATA), EC 2.3.1.85
   acyl carrier protein + Malonyl-CoA ⇌ CoA + Malonyl-[acyl-carrier protein]  (cytosol)
   Genes: HMPREF9073_RS09420

Nucleotide salvage pathway
1. Adenine Phosphoribosyltransferase (ADPT), EC 2.4.2.7, 2.4.2.8
   Adenine + 5-Phospho-alpha-D-ribose 1-diphosphate → AMP + Diphosphate  (cytosol)
   Genes: HMPREF9073_RS07725
2. uracil phosphoribosyltransferase (UPPRT), EC 2.4.2.9
   5-Phospho-alpha-D-ribose 1-diphosphate + uracil → Diphosphate + UMP  (cytosol)
   Genes: HMPREF9073_RS04025 and HMPREF9073_RS04025

Beta-alanine metabolism
1. Aspartate 1-Decarboxylase (ASP1DC), EC 4.1.1.11, 4.1.1.15
   L-aspartate + H+ → beta-alanine + CO2  (cytosol)
   Genes: HMPREF9073_RS13790

Benzoate degradation
1. 4-carboxymuconolactone decarboxylase (CMLDC), EC 4.1.1.44
   2-Carboxy-2,5-dihydro-5-oxofuran-2-acetate + H+ → 5-Oxo-4,5-dihydrofuran-2-acetate + CO2  (cytosol)
   Genes: HMPREF9073_RS08605

Nucleotide sugar metabolism
1. Glucose-1-Phosphate Thymidylyltransferase (G1PTT), EC 2.7.7.24
   dTTP + D-Glucose 1-phosphate + H+ → dTDP-glucose(2-) + Diphosphate  (cytosol)
   Genes: HMPREF9073_RS12775
2. DTDPglucose 4, 6-Dehydratase (TDPGDH), EC 4.2.1.46
   dTDP-glucose(2-) → dTDP-4-dehydro-6-deoxy-alpha-D-glucose(2-) + H2O  (cytosol)
   Genes: HMPREF9073_RS03715 or HMPREF9073_RS00555

Urea cycle
1. L-Glutamate 5-Semialdehyde Dehydratase (Spontaneous) (G5SADs)
   L-Glutamate 5-semialdehyde → 1-Pyrroline-5-carboxylate + H2O + H+  (cytosol)

Heparan sulfate degradation
1. B-galactosidase (Lactulose) (GALASE_LACTL)
   H2O + Lactulose → D-Fructose + D-Galactose  (cytosol)
   Genes: 1035193.3.123_12.peg

tRNA Charging
1. glutamyl-tRNA reductase (GLUTRR), EC 1.2.1.70
   L-Glutamyl-tRNA(Glu) + H+ + NADPH → L-Glutamate 1-semialdehyde + NADP+ + tRNA (Glu)  (cytosol)
   Genes: HMPREF9073_RS07360
2. Glutamyl-tRNA synthetase (GLUTRS), EC 6.1.1.17
   ATP + L-glutamate + tRNA (Glu) → AMP + L-Glutamyl-tRNA(Glu) + Diphosphate  (cytosol)
   Genes: HMPREF9073_RS01340

Miscellaneous
1. Carboxylic Acid Dissociation (H2CO3D), EC 4.2.1.1
   CO2 + H2O ⇌ H+ + Bicarbonate  (cytosol)
   Genes: HMPREF9073_RS04570

Histidine metabolism
1. Histidase (HISD), EC 4.3.1.3
   L-histidine → Ammonium + Urocanate  (cytosol)
   Genes: HMPREF9073_RS06540 or HMPREF9073_RS00110

Biosynthesis of siderophore group nonribosomal peptides
1. isochorismatase (ICHORT), EC 3.3.2.1
   H2O + Isochorismate → 2,3-Dihydro-2,3-dihydroxybenzoate + Pyruvate  (cytosol)
   Genes: HMPREF9073_RS10455

Nitrogen metabolism
1. Nitrous-oxide:(acceptor) oxidoreductase (NO-forming), periplasmatic (N2OOpp)
   Menaquinol 8 [cytosol] + 2 Nitric oxide [periplasm] ⇌ H2O [periplasm] + Menaquinone 8 [cytosol] + Nitrous oxide [periplasm]
2. Reduced azurin oxygen oxidoreductase (OAZUROX)
   H2O + Nitric oxide + Oxidized azurin ⇌ 2 H+ + Nitrite + Reduced azurin  (cytosol)
   Genes: HMPREF9073_RS06245

Oxidative phosphorylation
1. Inorganic Diphosphatase (PPA), EC 3.6.1.1
   H2O + Diphosphate → H+ + 2 phosphate  (cytosol)
2. Inorganic Triphosphatase (PPA2), EC 3.6.1.25
   H2O + triphosphate(5-) → H+ + phosphate + Diphosphate  (cytosol)

Plant polysaccharide degradation
1. raffinose hydrolyzing enzyme (RAFH), EC 3.2.1.26
   H2O + Raffinose → D-Fructose + Melibiose  (cytosol)
   Genes: HMPREF9073_RS08635

ROS detoxification
1. Superoxide Dismutase (SPODM), EC 1.15.1.1
   2 H+ + 2 superoxide → Hydrogen peroxide + O2  (cytosol)
   Genes: HMPREF9073_RS00060 or HMPREF9073_RS10510
2. hydrogen peroxide reductase (thioredoxin) (THIORDXi), EC 1.11.1.7
   Hydrogen peroxide + Reduced thioredoxin → 2 H2O + Oxidized thioredoxin  (cytosol)
   Genes: HMPREF9073_RS12665 or HMPREF9073_RS08740 or HMPREF9073_RS13135

Unassigned
1. Isocitrate:NADP+ Oxidoreductase (Decarboxylating) Ec:1.1.1.42 (r0422)
   Isocitrate + NADP+ ⇌ oxalatosuccinate(3-) + H+ + NADPH  (cytosol)
   Genes: HMPREF9073_RS04715
2. Oxalosuccinate:NADP+ Oxidoreductase (Decarboxylating) Ec:1.1.1.42 (r0082)
   oxalatosuccinate(3-) + H+ → 2-Oxoglutarate + CO2  (cytosol)
   Genes: HMPREF9073_RS04715